One subsystem of L_lactis_310 (DriesClose/Validation-PaRMMoSaHN), a genome-scale metabolic model of an organism or community that the file does not name: 53 reactions and 4 genes.

reaction | equation | compartment | EC | gene rule | PMID
Succinyl-CoA:acetyl-CoA C-acyltransferase | CoA + 3-Oxoadipyl-CoA -> Acetyl-CoA + Succinyl-CoA | cytosol | 2.3.1.9, 2.3.1.16 | MAHDIM_08525 or MAHDIM_10125 | -
acetyl-CoA:propanoyl-CoA 2-C-acetyltransferase | Acetyl-CoA + Propionyl-CoA <-> CoA + 2-Methylacetoacetyl-CoA | cytosol | 2.3.1.9, 2.3.1.16 | MAHDIM_08525 or MAHDIM_10125 | -
butanoyl-CoA:acetyl-CoA C-butanoyltransferase | Acetyl-CoA + Butyryl-CoA <-> CoA + 3-Oxohexanoyl-CoA | cytosol | 2.3.1.9, 2.3.1.16 | MAHDIM_08525 or MAHDIM_10125 | -
Octanoyl-CoA:acetyl-CoA C-acyltransferase | Acetyl-CoA + Octanoyl-CoA <-> CoA + 3-Oxodecanoyl-CoA | cytosol | 2.3.1.9, 2.3.1.16 | MAHDIM_08525 or MAHDIM_10125 | -
myristoyl-CoA:acetylCoA C-myristoyltransferase | Acetyl-CoA + Myristoyl-CoA <-> CoA + 3-Oxopalmitoyl-CoA | cytosol | 2.3.1.9, 2.3.1.16 | MAHDIM_08525 or MAHDIM_10125 | -
Decanoyl-CoA:acetyl-CoA C-acyltransferase | Acetyl-CoA + Decanoyl-CoA <-> CoA + 3-Oxododecanoyl-CoA | cytosol | 2.3.1.9, 2.3.1.16 | MAHDIM_08525 or MAHDIM_10125 | -
Hexanoyl-CoA:acetyl-CoA C-acyltransferase | Acetyl-CoA + Hexanoyl-CoA <-> CoA + 3-Oxooctanoyl-CoA | cytosol | 2.3.1.9, 2.3.1.16 | MAHDIM_08525 or MAHDIM_10125 | -
rxn03796 | CoA + Benzoyl acetyl-CoA <-> H+ + Acetyl-CoA + Benzoyl-CoA | cytosol | 2.3.1.9, 2.3.1.16 | MAHDIM_08525 or MAHDIM_10125 | -
Acyl-CoA:acetyl-CoA C-acyltransferase | Acetyl-CoA + Acyl-CoA <-> CoA + 3-Oxoacyl-CoA | cytosol | 2.3.1.9, 2.3.1.16 | MAHDIM_08525 or MAHDIM_10125 | -
Lauroyl-CoA:acetyl-CoA C-acyltransferase | Acetyl-CoA + Lauroyl-CoA <-> CoA + 3-Oxotetradecanoyl-CoA | cytosol | 2.3.1.9, 2.3.1.16 | MAHDIM_08525 or MAHDIM_10125 | -
rxn07681 | Acetyl-CoA + OPC6-CoA <-> CoA + 3-Oxo-OPC8-CoA | cytosol | 2.3.1.9, 2.3.1.16 | MAHDIM_08525 or MAHDIM_10125 | -
rxn07685 | Acetyl-CoA + OPC4-CoA <-> CoA + 3-Oxo-OPC6-CoA | cytosol | 2.3.1.9, 2.3.1.16 | MAHDIM_08525 or MAHDIM_10125 | -
rxn07689 | Acetyl-CoA + (+)-7-Isojasmonic acid CoA <-> CoA + 3-Oxo-OPC4-CoA | cytosol | 2.3.1.9, 2.3.1.16 | MAHDIM_08525 or MAHDIM_10125 | -
rxn07727 | Acetyl-CoA + (4Z,7Z,10Z,13Z,16Z,19Z)-Docosahexaenoyl-CoA <-> CoA + (6Z,9Z,12Z,15Z,18Z,21Z)-3-Oxotetracosahexa-6,9,12,15,18,21-enoyl-CoA | cytosol | 2.3.1.9, 2.3.1.16 | MAHDIM_08525 or MAHDIM_10125 | -
rxn07743 | Acetyl-CoA + (4Z,7Z,10Z,13Z,16Z)-Docosapentaenoyl-CoA <-> CoA + (6Z,9Z,12Z,15Z,18Z)-3-Oxotetracosapenta-6,9,12,15,18-enoyl-CoA | cytosol | 2.3.1.9, 2.3.1.16 | MAHDIM_08525 or MAHDIM_10125 | -
7-methyl-3-oxo-6-octenoyl-CoA:acetyl-CoA C-acyltransferase | CoA + 7-Methyl-3-oxo-6-octenoyl-CoA <-> Acetyl-CoA + 5-Methylhex-4-enoyl-CoA | cytosol | 2.3.1.9, 2.3.1.16 | MAHDIM_08525 or MAHDIM_10125 | -
3-methylcrotonyl-CoA:acetyl-CoA C-acyltransferase | CoA + 5-Methyl-3-oxo-4-hexenoyl-CoA <-> H+ + Acetyl-CoA + Dimethylacryloyl-CoA | cytosol | 2.3.1.9, 2.3.1.16 | MAHDIM_08525 or MAHDIM_10125 | -
Butanoate:CoA ligase (AMP-forming) | ATP + CoA + Butyrate -> PPi + H+ + AMP + Butyryl-CoA | cytosol | 6.2.1.2, 6.2.1.3 | MAHDIM_04390 | -
Palmitate:CoA ligase (AMP-forming) | ATP + CoA + Palmitate -> PPi + H+ + AMP + Palmitoyl-CoA | cytosol | 6.2.1.2, 6.2.1.3 | MAHDIM_04390 | -
acetyl-CoA C-acyltransferase, putative / 3-ketoacyl-CoA thiolase, putative | CoA + 3alpha,7alpha-Dihydroxy-5beta-24-oxocholestanoyl-CoA -> Propionyl-CoA + Chenodeoxyglycocholoyl-CoA | cytosol | 2.3.1.9, 2.3.1.16 | MAHDIM_08525 or MAHDIM_10125 | -
FACOAL140(ISO) | ATP + CoA + fa1 -> PPi + AMP + fa1coa | cytosol | 6.2.1.2, 6.2.1.3 | MAHDIM_04390 | -
FACOAL150(anteiso) | ATP + CoA + fa4 -> PPi + AMP + fa4coa | cytosol | 6.2.1.2, 6.2.1.3 | MAHDIM_04390 | -
FACOAL150(ISO) | ATP + CoA + fa3 -> PPi + AMP + fa3coa | cytosol | 6.2.1.2, 6.2.1.3 | MAHDIM_04390 | -
FACOAL160(ISO) | ATP + CoA + fa6 -> PPi + AMP + fa6coa | cytosol | 6.2.1.2, 6.2.1.3 | MAHDIM_04390 | -
FACOAL170(anteiso) | ATP + CoA + fa12 -> PPi + AMP + fa12coa | cytosol | 6.2.1.2, 6.2.1.3 | MAHDIM_04390 | -
FACOAL170(ISO) | ATP + CoA + fa11 -> PPi + AMP + fa11coa | cytosol | 6.2.1.2, 6.2.1.3 | MAHDIM_04390 | -
acyl-coenzyme A ligase | ATP + CoA + Myristic acid -> PPi + H+ + AMP + Myristoyl-CoA | cytosol | 6.2.1.2, 6.2.1.3 | MAHDIM_04390 | -
fatty-acid-CoA ligase (decanoate transport via vectoral Co-A coupling) | ATP [cytosol] + CoA [cytosol] + H+ [extracellular space] + Decanoate [extracellular space] -> PPi [cytosol] + 2 H+ [cytosol] + AMP [cytosol] + Decanoyl-CoA [cytosol] | several | 6.2.1.2, 6.2.1.3 | MAHDIM_04390 | -
fatty-acid-CoA ligase (dodecanoate transport via vectoral Co-A coupling) | ATP [cytosol] + CoA [cytosol] + H+ [extracellular space] + ddca [extracellular space] -> PPi [cytosol] + 2 H+ [cytosol] + AMP [cytosol] + Lauroyl-CoA [cytosol] | several | 6.2.1.2, 6.2.1.3 | MAHDIM_04390 | -
fatty-acid-CoA ligase (tetradecanoate transport via vectoral Co-A coupling) | ATP [cytosol] + CoA [cytosol] + H+ [extracellular space] + Myristic acid [extracellular space] -> PPi [cytosol] + 2 H+ [cytosol] + AMP [cytosol] + Myristoyl-CoA [cytosol] | several | 6.2.1.2, 6.2.1.3 | MAHDIM_04390 | -
fatty-acid-CoA ligase (tetradecenoate transport via vectoral Co-A coupling) | ATP [cytosol] + CoA [cytosol] + H+ [extracellular space] + tetradecenoate [extracellular space] -> PPi [cytosol] + H+ [cytosol] + AMP [cytosol] + Tetradecenoyl-CoA [cytosol] | several | 6.2.1.2, 6.2.1.3 | MAHDIM_04390 | -
fatty-acid-CoA ligase (hexadecanoate transport via vectoral Co-A coupling) | ATP [cytosol] + CoA [cytosol] + H+ [extracellular space] + Palmitate [extracellular space] -> PPi [cytosol] + 2 H+ [cytosol] + AMP [cytosol] + Palmitoyl-CoA [cytosol] | several | 6.2.1.2, 6.2.1.3 | MAHDIM_04390 | -
fatty-acid-CoA ligase (hexadecenoate transport via vectoral Co-A coupling) | ATP [cytosol] + CoA [cytosol] + H+ [extracellular space] + hexadecenoate [extracellular space] -> PPi [cytosol] + H+ [cytosol] + AMP [cytosol] + Hexadecenoyl-CoA [cytosol] | several | 6.2.1.2, 6.2.1.3 | MAHDIM_04390 | -
fatty-acid-CoA ligase (octadecanoate transport via vectoral Co-A coupling) | ATP [cytosol] + CoA [cytosol] + H+ [extracellular space] + ocdca [extracellular space] -> PPi [cytosol] + 2 H+ [cytosol] + AMP [cytosol] + strcoa [cytosol] | several | 6.2.1.2, 6.2.1.3 | MAHDIM_04390 | -
fatty-acid-CoA ligase (octadecenoate transport via vectoral Co-A coupling) | ATP [cytosol] + CoA [cytosol] + H+ [extracellular space] + octadecenoate [extracellular space] -> PPi [cytosol] + H+ [cytosol] + AMP [cytosol] + Octadecenoyl-CoA [cytosol] | several | 6.2.1.2, 6.2.1.3 | MAHDIM_04390 | -
fatty-acid-CoA ligase (hexanoate transport via vectoral Co-A coupling) | ATP [cytosol] + CoA [cytosol] + H+ [extracellular space] + Hexanoate [extracellular space] -> PPi [cytosol] + 2 H+ [cytosol] + AMP [cytosol] + Hexanoyl-CoA [cytosol] | several | 6.2.1.2, 6.2.1.3 | MAHDIM_04390 | -
fatty-acid-CoA ligase (octanoate transport via vectoral Co-A coupling) | ATP [cytosol] + CoA [cytosol] + H+ [extracellular space] + octanoate [extracellular space] -> PPi [cytosol] + 2 H+ [cytosol] + AMP [cytosol] + Octanoyl-CoA [cytosol] | several | 6.2.1.2, 6.2.1.3 | MAHDIM_04390 | -
3-ketoacyl-CoA thiolase | CoA + 3-Oxostearoyl-CoA -> H+ + Acetyl-CoA + Palmitoyl-CoA | cytosol | 2.3.1.9, 2.3.1.16 | MAHDIM_08525 or MAHDIM_10125 | -
octanoyl-CoA ligase | ATP + CoA + octanoate -> PPi + H+ + AMP + Octanoyl-CoA | cytosol | 6.2.1.2, 6.2.1.3 | MAHDIM_04390 | -
fatty-acid--CoA ligase (octadecynoate) | ATP + CoA + octadecynoate -> PPi + AMP + Octadecynoyl-CoA | cytosol | 6.2.1.2, 6.2.1.3 | MAHDIM_04390 | -
acyl-coenzyme A ligase | ATP + CoA + ocdca -> PPi + H+ + AMP + strcoa | cytosol | 6.2.1.2, 6.2.1.3 | MAHDIM_04390 | -
acyl-coenzyme A ligase | ATP + CoA + ddca -> PPi + H+ + AMP + Lauroyl-CoA | cytosol | 6.2.1.2, 6.2.1.3 | MAHDIM_04390 | -
fatty-acid--CoA ligase (decanoate), peroxisomal | ATP + CoA + Decanoate -> PPi + H+ + AMP + Decanoyl-CoA | cytosol | 6.2.1.2, 6.2.1.3 | MAHDIM_04390 | -
fatty-acid--CoA ligase (Iso-C16:1) | ATP + CoA + Fatty acid (Iso-C16:1) <-> PPi + H+ + AMP + Iso-C16:1 CoA | cytosol | 6.2.1.2, 6.2.1.3 | MAHDIM_04390 | -
fatty-acid--CoA ligase (anteiso-C17:1) | ATP + CoA + Fatty acid (Anteiso-C17:1) <-> PPi + H+ + AMP + Anteiso-C17:1 CoA | cytosol | 6.2.1.2, 6.2.1.3 | MAHDIM_04390 | -
fatty-acid--CoA ligase (Iso-C17:1) | ATP + CoA + Fatty acid (Iso-C17:1) <-> PPi + H+ + AMP + Iso-C17:1 CoA | cytosol | 6.2.1.2, 6.2.1.3 | MAHDIM_04390 | -
fatty-acid--CoA ligase (Iso-C14:0) | ATP + CoA + fa1 -> PPi + AMP + Iso-C14:0 CoA | cytosol | 6.2.1.2, 6.2.1.3 | MAHDIM_04390 | -
fatty-acid--CoA ligase (anteiso-C15:0) | ATP + CoA + fa4 -> PPi + AMP + Anteiso-C15:0 CoA | cytosol | 6.2.1.2, 6.2.1.3 | MAHDIM_04390 | -
fatty-acid--CoA ligase (Iso-C15:0) | ATP + CoA + fa3 -> PPi + AMP + Iso-C15:0 CoA | cytosol | 6.2.1.2, 6.2.1.3 | MAHDIM_04390 | -
fatty-acid--CoA ligase (Iso-C16:0) | ATP + CoA + fa6 -> PPi + AMP + Iso-C16:0 CoA | cytosol | 6.2.1.2, 6.2.1.3 | MAHDIM_04390 | -
fatty-acid--CoA ligase (Iso-C17:0) | ATP + CoA + fa11 -> PPi + AMP + Iso-C17:0 CoA | cytosol | 6.2.1.2, 6.2.1.3 | MAHDIM_04390 | -
acyl coa transferase (c18:1(c9)) | ATP + CoA + Oleate -> PPi + H+ + AMP + cis-octadec-9-enoyl-coa | cytosol | 6.2.1.2, 6.2.1.3 | MAHDIM_04390 | -
3-Hydroxy-2-methylpropanoate:NAD+ oxidoreductase | NAD + (2R)-3-hydroxy-2-methylpropanoate <-> H+ + NADH + (2S)-2-methyl-3-oxopropanoate | cytosol | 1.1.1.31 | MAHDIM_12565 | -

Genes: MAHDIM_08525, MAHDIM_10125, MAHDIM_04390, MAHDIM_12565

Subsystem: fatty acid salvage